Exchange and demand reactions in Halomonas
Subsystem of HalomonasModelFBC (EnuhBlaise/Halomonas-elongata-Genome-Scale-Model), a genome-scale metabolic model of Halomonas. It holds 261 reactions.

Boundary reactions, extracellular space, both ways: D-Glucose; H2O; 1,4-alpha-D-glucan; H+; 2 Hydroxymethyl phenol; 2-Phosphoglycolate; 3,4-Dihydroxybenzoate; 3,4-Dihydroxy-trans-cinnamate; L-Leucine; 3 Hydroxyphenylacetic acid; 3-Methylbutanoic acid; L-alanine-D-glutamate-meso-2,6-diaminoheptanedioate; 4-Hydroxybenzoate; 4-Hydroxyphenylacetaldehyde; L-Alanine; 4-Hydroxy-L-threonine; Chloride; L-alanine-D-glutamate-meso-2,6-diaminoheptanedioate-D-alanine; 5-Methylthio-D-ribose; Dextrin; L-Arabinose; 4-Aminobutanoate; Acetoacetate; Acetaldehyde; N-Acetyl-D-glucosamine 1-phosphate; N-Acetyl-D-glucosamine; Acetate; Choline; N-Acetyl-D-mannosamine; N-Acetylmuramate; Phosphate; O-Acetyl-L-serine; R Acetoin; Adenosine; Ammonium; Adenine; Agmatine; L-Malate; D-Alanyl-D-alanine; L-Asparagine; L-Cysteine; D-Alanine; L-Glutamine; Glycine; L-Serine; L-Threonine; L-Arginine; Allantoin; Cys-Gly; Maltose; Maltotriose; N-Acetyl-D-glucosamine(anhydrous)N-Acetylmuramic acid; D Arabinose; Fe3+; L-Lysine; Ornithine; L-Aspartate; L-Phenylalanine; Arsenite; Arsenate; Potassium; L-Proline; Methanol; Butanesulfonate; Butyrate (n-C4:0); Benzoate; Calcium; 1,5-Diaminopentane; Choline sulfate; N,N'-diacetylchitobiose; Citrate; Magnesium; Mn2+; Co2+; Zinc; Succinate; Formate; Cold adapted KDO(2)-lipid (A); Oxalate; CO2; Core oligosaccharide lipid A; L-Carnitine; Cu2+; Cyanate; O2; L-Glutamate; Cytidine; Diacetyl; Deoxyadenosine; Decanoate (n-C10:0); Deoxycytidine; Dodecanoate (n-C12:0); 2-Dehydro-3-deoxy-D-gluconate; D-Lactate; Dimethyl sulfide; Dimethyl sulfoxide; Deoxyribose; D-Serine; DTMP; Deoxyuridine; D-Galacturonate; Hexadecanoate (n-C16:0); Hexadecenoate (n-C16:1); Octadecanoate (n-C18:0); Octadecenoate (n-C18:1); Tetradecanoate (n-C14:0); Ethanolamine; Ethanol; H2; Formaldehyde; Fe2+; Fe(III)dicitrate; Ferric 2,3-dihydroxybenzoylserine; Fe(III)hydroxamate; Fe(III)hydoxamate, unloaded; Ferrichrome; Ferrichrome minus Fe(III); Enterochelin; Fe-enterobactin; Ferroxamine; Ferroxamine minus Fe(3); Ferulate; Formamide; Folate; D-Fructose; D-Fructuronate; L-Fucose; Fumarate; Sn-Glycero-3-phosphocholine; Sn-Glycero-3-phosphoethanolamine; Glycerophosphoglycerol; Sn-Glycero-3-phospho-1-inositol; Glycerophosphoserine; D-Galactose; Beta D-Galactose; D-Galactonate; D Galactarate; D-Galactarate; Galactitol; D-Glucosamine; Reduced glutathione; D-Gluconate; D-Glucarate; D-Glucuronate; Glycerol 3-phosphate; Glycine betaine; Glycerol 2-phosphate; Glycolate; Glycerol; Oxidized glutathione.
Boundary reactions, extracellular space, both ways: Hydrogen peroxide; Guanine; Hydrogen sulfide; Protoheme; Hexanesulfonate; L-Histidine; L-Homoserine; 4-Hydroxyphenylacetate; Hypoxanthine; Hexanoate (n-C6:0); Taurine; L-Isoleucine; Indole; Myo-Inositol; KDO(2)-lipid IV(A); Alpha L Arabinan; Lactose; L-alanine-D-glutamate; L-alanine-L-glutamate; KDO(2)-lipid (A); L-Lactate; D-Malate; Maltoheptaose; Maltohexaose; Maltopentaose; Maltotetraose; D-Mannose 1-phosphate; D-Mannose 6-phosphate; D-Mannose; Two linked disacharide pentapeptide murein units (uncrosslinked, middle of chain); Two disacharide linked murein units, pentapeptide crosslinked tetrapeptide (A2pm->D-ala) (middle of chain); Three disacharide linked murein units (pentapeptide crosslinked tetrapeptide (A2pm->D-ala) tetrapeptide corsslinked tetrapeptide (A2pm->D-ala)) (middle of chain); Two disacharide linked murein units, tetrapeptide corsslinked tetrapeptide (A2pm->D-ala) (middle of chain); Three disacharide linked murein units (tetrapeptide crosslinked tetrapeptide (A2pm->D-ala) & tetrapeptide corsslinked tetrapeptide (A2pm->D-ala)) (middle of chain); Two linked disacharide pentapeptide and tetrapeptide murein units (uncrosslinked, middle of chain); Two linked disacharide tetrapeptide murein units (uncrosslinked, middle of chain); Two linked disacharide tetrapeptide and tripeptide murein units (uncrosslinked, middle of chain); Two linked disacharide pentapeptide and tripeptide murein units (uncrosslinked, middle of chain); Melibiose; L-Methionine; L Methionine S oxide; D-Mannitol; Molybdate; Undecaprenyl diphosphate; Nitrous oxide; Nicotinate; NMN; Nitrite; UMP; Nitrate; Nitric oxide; Uridine; Oxaloacetate; Octanoate (n-C8:0); Orotate; Phenylacetaldehyde; Phenylacetic acid; Phthiocerol dimycocerosate A (Mtb); (R)-Pantothenate; Propionate (n-C3:0); L-Prolinylglycine; Putrescine; Pyridoxamine; Pyridoxine; Pyruvate; Quinate; Sulfate; Urate; L-Tryptophan; L-Tyrosine; L-Valine; Raffinose; Ribitol; Spermidine; Urea; D-Ribose; Salmochelin-S4-Fe-III; Salmochelin-S4; Salicin; D-Sorbitol; Sulfite; Sulfur; Sucrose; Trans 4 Hydroxycinnamate; D-tartrate; L-tartrate; Tetrathionate; Thiamin; Thymidine; Trimethylamine; Trimethylamine N-oxide; Toluene; Trehalose; Thiosulfate; Tetradecenoate (n-C14:1); Tyramine; UDP-N-acetyl-D-glucosamine; Undecaprenyl phosphate; Uracil; Xanthine; Xanthosine; D-Xylose.
Boundary reactions, cytosol, leaves the system: 2-Octaprenyl-6-hydroxyphenol; P-Cresol; 4-Hydroxy-benzyl alcohol; 5'-deoxyribose; Bis-molybdopterin guanine dinucleotide; Heme O; Lipoate (protein bound); (2R,4S)-2-methyl-2,3,3,4-tetrahydroxytetrahydrofuran; Siroheme.